P_copri_DSM18205 (cumbof/muODE): pyruvate fermentation to acetate II
Organism: an organism or community that the file does not name
4 reactions and 5 genes.

- Pyruvate + NAD + CoA -> CO2 + NADH + Acetyl-CoA in the cytosol. pyruvate:NAD+ 2-oxidoreductase (CoA-acetylating) (EC 1.8.1.4), encoded by NZ_GG662010_1_171.
- Phosphate + Acetyl-CoA <-> CoA + Acetylphosphate in the cytosol. acetyl-CoA:phosphate acetyltransferase (EC 2.3.1.8), encoded by NZ_GG662006_1_20 or NZ_GG662010_1_113.
- ATP + Acetate <-> ADP + Acetylphosphate in the cytosol. ATP:acetate phosphotransferase (EC 2.7.2.1), encoded by NZ_GG662010_1_114 or NZ_GG662011_1_18.
- ATP + Propionate <-> ADP + Propionyl phosphate in the cytosol. ATP:propanoate phosphotransferase (EC 2.7.2.15, 2.7.2.1), encoded by NZ_GG662010_1_114 or NZ_GG662011_1_18.